Citrate cycle (TCA cycle) in Coxiella burnetii
Subsystem of 777.26 (emmamglass/PATHGENN), a genome-scale metabolic model of Coxiella burnetii. It holds 13 reactions and 14 genes.
The model file names no subsystems; reactions are grouped by the subsystem or pathway that their identifiers have in BiGG, VMH, KEGG or MetaCyc, so a group may be only a fragment of its pathway.
The model names genes by KEGG entries, such as cbu:CBU_1401. These are probably homologs, not this organism's own genes.

1. Complex_II, EC 1.3.5.1
   Q + Succinate ⇌ Fumarate + QH2  (cytosol)
   Genes: cbu:CBU_1401 or cbs:COXBURSA331_A1563 or cbs:COXBURSA331_A1560 or cbs:COXBURSA331_A1562

2. Fumarate Hydratase, EC 4.2.1.2
   L-Malate ⇌ H2O + Fumarate  (cytosol)
   Genes: cbu:CBU_1096

3. Succinate Thiokinase, EC 6.2.1.5
   ATP + CoA + Succinate ⇌ ADP + Phosphate + Succinyl-CoA  (cytosol)
   Genes: cbs:COXBURSA331_A1556 or cbu:CBU_1397

4. 2-oxoacid dehydrogenase family protein, EC 2.3.1.61
   Succinyl-CoA + Dihydrolipoamide-E ⇌ S-Succinyldihydrolipoamide-E + CoA  (cytosol)
   Genes: cbs:COXBURSA331_A1558

5. 2-oxoglutarate dehydrogenase E1 component, putative / oxoglutarate decarboxylase, putative / alpha-ketoglutaric dehydrogenase, putative, EC 1.2.4.2
   3-Carboxy-1-hydroxypropyl-ThPP + Enzyme N6-(lipoyl)lysine ⇌ TPP + S-Succinyldihydrolipoamide-E  (cytosol)
   Genes: cbu:CBU_1399

6. 2-Oxoglutarate Dehydrogenase E1 Component, Putative / Oxoglutarate Decarboxylase, Putative / Alpha-Ketoglutaric Dehydrogenase, Putative, EC 1.2.4.2
   2-Oxoglutarate + TPP + H+ → 3-Carboxy-1-hydroxypropyl-ThPP + CO2  (cytosol)
   Genes: cbu:CBU_1399

7. Malate Dehydrogenase (Nad), EC 1.1.1.299, 1.1.1.37
   NAD + L-Malate ⇌ NADH + Oxaloacetate + H+  (cytosol)
   Genes: cbs:COXBURSA331_A1384

8. Citrate Synthase, EC 2.3.3.1, 2.3.3.16, 2.3.3.3
   H2O + Acetyl-CoA + Oxaloacetate → Citrate + CoA + H+  (cytosol)
   Genes: cbu:CBU_1410

9. Aconitate Hydratase, EC 4.2.1.3, 4.2.1.4
   Citrate ⇌ H2O + cis-Aconitate  (cytosol)
   Genes: cbu:CBU_1720

10. Aconitate Hydratase, Cytoplasmic, Putative / Citrate Hydro-Lyase/Aconitase, Putative, EC 4.2.1.3
   cis-Aconitate + H2O ⇌ Isocitrate  (cytosol)
   Genes: cbu:CBU_1720

11. Isocitrate:Nadp+ Oxidoreductase, EC 1.1.1.42
   Isocitrate + NADP ⇌ NADPH + H+ + Oxalosuccinate  (cytosol)
   Genes: cbs:COXBURSA331_A1349

12. IDH (ambiguous), EC 1.1.1.42, 4.1.1.-
   Oxalosuccinate + H+ → CO2 + 2-Oxoglutarate  (cytosol)
   Genes: cbs:COXBURSA331_A1349

13. Pyruvic Carboxylase, EC 6.4.1.1
   ATP + Pyruvate + H2CO3 → ADP + Phosphate + Oxaloacetate + H+  (cytosol)
   Genes: thl:TEH_15200